One subsystem of 370_genome (pavan-kumar-s/community_modelling), a genome-scale metabolic model of an organism or community that the file does not name: 3 reactions.

1. ATP:lipoate adenylyltransferase, EC 6.3.1.20, 2.7.7.63
   ATP + Lipoate -> PPi + Lipoyl-AMP  (cytosol)
   KEGG R07770; MetaNetX MNXR101081

2. rxn07585, EC 6.3.1.20, 2.7.7.63
   Lipoyl-AMP + Apoprotein -> 2 H+ + AMP + Protein N6-(lipoyl)lysine  (cytosol)
   KEGG R07771; MetaNetX MNXR111358

3. ATP:lipoate adenylyltransferase, EC 6.3.1.20, 2.7.7.63
   ATP + (R)-Lipoic acid -> PPi + Lipoyl-AMP  (cytosol)

Subsystem: lipoate salvage II